AGORA 1.03 Methanosphaera stadtmanae DSM 3091: Glycolysis/gluconeogenesis
Organism: Methanosphaera stadtmanae DSM 3091
14 reactions and 9 genes.

reaction | equation | compartment | EC | gene rule | PMID
ACS: Acetyl Coenzyme A Synthetase | acetate + ATP + CoA -> Acetyl-CoA + AMP + Diphosphate | cytosol | 6.2.1.1 | g.948.peg.232 | -
ALCD2y: alcohol dehydrogenase (ethanol, NADP) | ethanol + NADP+ <-> acetaldehyde + H+ + NADPH | cytosol | 1.1.1.1, 1.1.1.184, 1.1.1.2 | - | -
ENO: Enolase | D-Glycerate 2-phosphate <-> H2O + Phosphoenolpyruvate | cytosol | 4.2.1.11 | g.948.peg.1128 | -
FBA: Fructose-Bisphosphate Aldolase | D-Fructose 1,6-bisphosphate <-> Dihydroxyacetone phosphate + Glyceraldehyde 3-phosphate | cytosol | 4.1.2.13 | - | -
TPI: Triose-Phosphate Isomerase | Dihydroxyacetone phosphate <-> Glyceraldehyde 3-phosphate | cytosol | 5.3.1.1 | g.948.peg.316 | -
GAPD: Glyceraldehyde-3-Phosphate Dehydrogenase | Glyceraldehyde 3-phosphate + NAD+ + phosphate <-> 3-Phospho-D-glyceroyl phosphate + H+ + NADH | cytosol | 1.2.1.12, 1.2.1.59 | g.948.peg.507 | -
GAPD_NADP: D-Glyceraldehyde-3-phosphate:NADP+ oxidoreductase(phosphorylating) | Glyceraldehyde 3-phosphate + NADP+ + phosphate <-> 3-Phospho-D-glyceroyl phosphate + H+ + NADPH | cytosol | - | g.948.peg.507 | -
PGK: Phosphoglycerate Kinase | 3-Phospho-D-glycerate + ATP <-> 3-Phospho-D-glyceroyl phosphate + ADP | cytosol | 2.7.2.3 | g.948.peg.129 | -
FBP: Fructose-Bisphosphatase | D-Fructose 1,6-bisphosphate + H2O -> D-Fructose 6-phosphate + phosphate | cytosol | 3.1.3.11 | g.948.peg.1069 | -
PGI: Glucose-6-Phosphate Isomerase | D-Glucose 6-phosphate <-> D-Fructose 6-phosphate | cytosol | 5.3.1.9 | - | -
PDHc: pyruvate dehydrogenase (dihydrolipoamide dehydrogenase) | dihydrolipoamide + NAD+ -> H+ + lipoamide + NADH | cytosol | - | g.948.peg.187 | -
PGM: Phosphoglycerate Mutase | D-Glycerate 2-phosphate <-> 3-Phospho-D-glycerate | cytosol | 5.4.2.1, 5.4.2.11, 5.4.2.12 | g.948.peg.732 | -
PGMT: Phosphoglucomutase | D-Glucose 1-phosphate <-> D-Glucose 6-phosphate | cytosol | 5.4.2.2, 5.4.2.5, 5.4.2.8 | - | -
PPS: phosphoenolpyruvate synthase | ATP + H2O + pyruvate -> AMP + 2 H+ + Phosphoenolpyruvate + phosphate | cytosol | 2.7.9.2 | g.948.peg.203 | -

Genes: g.948.peg.232, g.948.peg.1128, g.948.peg.1069, g.948.peg.507, g.948.peg.187, g.948.peg.129, g.948.peg.732, g.948.peg.203, g.948.peg.316